One subsystem of BL7 (wtscott31/megasphaera-mjr8396c-gem), a genome-scale metabolic model of an organism or community that the file does not name: 5 reactions and 7 genes.

- H2O + ATP -> Phosphate + H+ + ADP in the cytosol. ATP phosphohydrolase (protein-secreting) (EC 7.1.2.2), encoded by APHX01000006_1_3 or APHX01000023_1_19 or APHX01000031_1_9 or APHX01000032_1_53 or APHX01000066_1_8.
- H2O + UDP-N-acetylglucosamine -> UDP + N-Acetyl-D-mannosamine in the cytosol. UDP-N-acetyl-D-glucosamine 2-epimerase (EC 5.1.3.14), encoded by APHX01000006_1_10.
- UDP-N-acetylglucosamine <-> UDP-N-acetyl-D-mannosamine in the cytosol. UDP-N-acetyl-D-glucosamine 2-epimerase (EC 5.1.3.14), encoded by APHX01000006_1_10.
- H2O + UDP-N-acetyl-D-mannosamine -> UDP + N-Acetyl-D-mannosamine in the cytosol. N-acetyl-D-mannosamine N-acetylmannosaminohydrolase (EC 5.1.3.14), encoded by APHX01000006_1_10.
- UDP-N-acetylglucosamine + Undecaprenylphosphate <-> UMP + Undecaprenyl diphospho N-acetyl-glucosamine in the cytosol. UDP-N-acetyl-D-glucosamine:undecaprenyl-phosphate N-acetyl-D-glucosamine phosphotransferase (EC 2.7.8.33), encoded by APHX01000006_1_11.

Subsystem: poly(ribitol phosphate) wall teichoic acid biosynthesis II (S. aureus)